Organism: Mus musculus
Category: Metabolite Pathway / Metabolic
Propagated by homology from SMP0024913

Summary
A triglyceride (TG, triacylglycerol, TAG, or triacylglyceride) is an ester derived from glycerol and three fatty acids. Triglycerides are the main constituents of body fat in humans and other animals, as well as vegetable fat. They are also present in the blood to enable the bidirectional transference of adipose fat and blood glucose from the liver, and are a major component of human skin oils (Wikipedia). De novo biosynthesis of triglycerides is also known as the phosphatidic acid pathway, and it is mainly associated with the liver and adipose tissue. All membrane-localized enzymes are coloured dark green in the image. First, dihydroxyacetone phosphate (or glycerone phosphate) from glycolysis is used by the cytosolic enzyme glycerol-3-phosphate dehydrogenase [NAD(+)] to synthesize sn-glycerol 3-phosphate. Second, the mitochondrial outer membrane enzyme glycerol-3-phosphate acyltransferase esterifies an acyl-group to the sn-1 position of sn-glycerol 3-phosphate to form 1-acyl-sn-glycerol 3-phosphate (lysophosphatidic acid or LPA). The next three steps are localized to the endoplasmic reticulum membrane. The enzyme 1-acyl-sn-glycerol-3-phosphate acyltransferase converts LPA into phosphatidic acid (1,2-diacyl-sn-glycerol 3-phosphate) by esterifying an acyl-group to the sn-2 position of the glycerol backbone. Next, magnesium-dependent phosphatidate phosphatase catalyzes the conversion of phosphatidic acid into diacylglycerol. Last, the enzyme diacylglycerol O-acyltransferase synthesizes triacylglycerol from diacylglycerol and a fatty acyl-CoA.

Proteins
Diacylglycerol O-acyltransferase 1 (Dgat1, Q9Z2A7); Glycerol-3-phosphate acyltransferase 1, mitochondrial (Gpam, Q61586); Phosphatidate phosphatase LPIN1 (Lpin1, Q91ZP3); 1-acyl-sn-glycerol-3-phosphate acyltransferase beta (Agpat2, Q8K3K7); Glycerol-3-phosphate dehydrogenase [NAD(+)], cytoplasmic (Gpd1, P13707)

Metabolites
Arachidonyl-CoA; Clupanodonoyl-CoA; Coenzyme A; DG(20:4(5Z,8Z,11Z,14Z)/22:5(4Z,7Z,10Z,13Z,16Z)/0:0); Dihydroxyacetone phosphate; Glycerol 3-phosphate; Hydrogen Ion; LPA(20:4(5Z,8Z,11Z,14Z)/0:0); NAD; NADH; Osbondoyl-CoA; PA(20:4(5Z,8Z,11Z,14Z)/22:5(4Z,7Z,10Z,13Z,16Z)); Phosphate; TG(20:4(5Z,8Z,11Z,14Z)/22:5(4Z,7Z,10Z,13Z,16Z)/22:5(7Z,10Z,13Z,16Z,19Z)); Water

Reactions
1. NADH + Dihydroxyacetone phosphate + Hydrogen Ion => NAD + Glycerol 3-phosphate; enzyme: Glycerol-3-phosphate dehydrogenase [NAD(+)], cytoplasmic (Gpd1)
2. Arachidonyl-CoA + Glycerol 3-phosphate => Coenzyme A + LPA(20:4(5Z,8Z,11Z,14Z)/0:0); enzyme: Glycerol-3-phosphate acyltransferase 1, mitochondrial (Gpam)
3. Transport: LPA(20:4(5Z,8Z,11Z,14Z)/0:0) [Mitochondrial Outer Membrane] => LPA(20:4(5Z,8Z,11Z,14Z)/0:0) [Endoplasmic Reticulum Membrane]
4. Osbondoyl-CoA + LPA(20:4(5Z,8Z,11Z,14Z)/0:0) => Coenzyme A + PA(20:4(5Z,8Z,11Z,14Z)/22:5(4Z,7Z,10Z,13Z,16Z)); enzyme: 1-acyl-sn-glycerol-3-phosphate acyltransferase beta (Agpat2)
5. Water + PA(20:4(5Z,8Z,11Z,14Z)/22:5(4Z,7Z,10Z,13Z,16Z)) => DG(20:4(5Z,8Z,11Z,14Z)/22:5(4Z,7Z,10Z,13Z,16Z)/0:0) + Phosphate; enzyme: Phosphatidate phosphatase LPIN1 (Lpin1)
6. Clupanodonoyl-CoA + DG(20:4(5Z,8Z,11Z,14Z)/22:5(4Z,7Z,10Z,13Z,16Z)/0:0) => Coenzyme A + TG(20:4(5Z,8Z,11Z,14Z)/22:5(4Z,7Z,10Z,13Z,16Z)/22:5(7Z,10Z,13Z,16Z,19Z)); enzyme: Diacylglycerol O-acyltransferase 1 (Dgat1)

Linked pathways
Glycolysis via Dihydroxyacetone phosphate

References
PMID 8944226, PMID 3027100, PMID 3755721, PMID 3015943, PMID 11792863, PMID 11138012, PMID 16141072

Pathway: De Novo Triacylglycerol Biosynthesis TG(20:4(5Z,8Z,11Z,14Z)/22:5(4Z,7Z,10Z,13Z,16Z)/22:5(7Z,10Z,13Z,16Z,19Z)) (SMP0068104, PW069114)